Glutathione metabolism in an organism or community that the file does not name
Subsystem of XR_BF (itsamit/BovineGut), a genome-scale metabolic model of an organism or community that the file does not name. It holds 8 reactions and 8 genes.
The model file names no subsystems; reactions are grouped by the subsystem or pathway that their identifiers have in BiGG, VMH, KEGG or MetaCyc, so a group may be only a fragment of its pathway.

1. L cysteinylglycine dipeptidase, EC 3.4.11.1, 3.4.11.2, 3.4.11.23
   H2O + Cys-Gly ⇌ Glycine + L-Cysteine  (c0bf)
   Genes: fig|6666666.1032887.peg.2852 or fig|6666666.1032887.peg.2639

2. glutathione gamma glutamylaminopeptidase, EC 2.3.2.2, 3.4.19.13
   Cys-Gly + L-Glutamate → GSH + H2O  (c0bf)
   Genes: unknown gene

3. Glutathione:hydrogen-peroxide oxidoreductase, EC 1.11.1.9
   H2O2 + 2 GSH → 2 H2O + Oxidized glutathione  (c0bf)
   Genes: fig|6666666.1032887.peg.3224 or fig|6666666.1032887.peg.3224

4. Thiosulfate:thiol sulfurtransferase, EC 2.8.1.3
   2 GSH + H2S2O3 ⇌ H+ + Sulfite + Oxidized glutathione + H2S  (c0bf)
   Genes: fig|6666666.1032887.peg.3999

5. L cysteinylglycine dipeptidase, EC 3.4.11.1, 3.4.11.2, 3.4.11.23
   Cys-Gly + H2O ⇌ Glycine + L-Cysteine  (c0pr)
   Genes: fig|6666666.670881.peg.772 or fig|6666666.670881.peg.2206

6. glutathione gamma glutamylaminopeptidase, EC 2.3.2.2, 3.4.19.13
   L-Glutamate + Cys-Gly → GSH + H2O  (c0pr)
   Genes: unknown gene

7. Glutathione:hydrogen-peroxide oxidoreductase, EC 1.11.1.9
   H2O2 + 2 GSH → 2 H2O + Oxidized glutathione  (c0pr)
   Genes: fig|6666666.670881.peg.2912 or fig|6666666.670881.peg.1416 or fig|6666666.670881.peg.1416 or fig|6666666.670881.peg.2912

8. glutathione:NADP+ oxidoreductase, EC 1.6.4.2, 1.8.1.7
   Oxidized glutathione + H+ + NADPH → NADP + 2 GSH  (c0pr)
   Genes: unknown gene

Genes: fig|6666666.1032887.peg.2852, fig|6666666.1032887.peg.2639, fig|6666666.1032887.peg.3224, fig|6666666.1032887.peg.3999, fig|6666666.670881.peg.772, fig|6666666.670881.peg.2206, fig|6666666.670881.peg.2912, fig|6666666.670881.peg.1416